AGORA2 Lactococcus garvieae I113: Miscellaneous
Organism: Lactococcus garvieae I113
11 reactions and 13 genes.
Reactions are grouped by the subsystem they have in other AGORA2 strains.

reaction | equation | compartment | EC | gene rule | PMID
Amide hydrolase | Amide + H2O ⇌ R total + Ammonium | cytoplasm | - | C267_RS0110040 or C267_RS0110360 | -
D-Glyceraldehyde 3-phosphate phosphatase | L-arginine + Glyceraldehyde 3-phosphate ⇌ H+ + L-N2-(2-Carboxyethyl)arginine + phosphate | cytoplasm | - | WP_017369633.1 or C267_RS0105325 or WP_017369389.1 or C267_RS0106690 | -
Carboxylic Acid Dissociation | CO2 + H2O ⇌ H+ + Bicarbonate | cytoplasm | 4.2.1.1 | - | -
Peptidylproline Cis-Trans-Isomerase | Peptidylproline-(Omega=0) ⇌ Peptidylproline-(Omega=180) | cytoplasm | 5.2.1.8 | WP_017369474.1 | -
S-Adenosyl-L-Methionine:tRNA Guanine N7-Methyltransferase; | tRNA-Containing-N7-Methylguanine + S-Adenosyl-L-homocysteine + H+ ⇌ tRNA-Guanine + S-Adenosyl-L-methionine | cytoplasm | 2.1.1.33 | WP_017368673.1 | -
alcohol:NAD+ oxidoreductase | 2-Hydroxymethylnaphthalene + NAD+ ⇌ 2-Naphthaldehyde + H+ + NADH | cytoplasm | - | WP_026063767.1 or C267_RS0108745 or C267_RS0105950 | -
alcohol:NAD+ oxidoreductase | 1-Hydroxymethylnaphthalene + NAD+ ⇌ 1-Naphthaldehyde + H+ + NADH | cytoplasm | - | C267_RS0105950 or C267_RS0108745 or WP_026063767.1 | -
primary_alcohol:NAD+ oxidoreductase | Primary alcohol + NAD+ ⇌ Aldehyde + H+ + NADH | cytoplasm | - | WP_026063767.1 or C267_RS0105950 or C267_RS0108745 | -
Secondary_alcohol:NAD+ oxidoreductase | Secondary alcohol + NAD+ ⇌ H+ + Ketone + NADH | cytoplasm | - | WP_026063767.1 or C267_RS0105950 or C267_RS0108745 | -
CTP:D-Tagatose 6-Phosphate 1-Phosphotransferase | D-tagatofuranose 6-phosphate(2-) + CTP ⇌ D-tagatofuranose 1,6-bisphosphate(4-) + CDP + H+ | cytoplasm | - | C267_RS0108165 or C267_RS0103825 | -
ITP:D-Tagatose 6-Phosphate 1-Phosphotransferase | D-tagatofuranose 6-phosphate(2-) + ITP(3-) ⇌ D-tagatofuranose 1,6-bisphosphate(4-) + H+ + IDP(3-) | cytoplasm | - | C267_RS0108165 or C267_RS0103825 | -

Genes: C267_RS0110040, C267_RS0110360, WP_017369633.1, C267_RS0105325, WP_017369389.1, C267_RS0106690, WP_017369474.1, WP_017368673.1, WP_026063767.1, C267_RS0108745, C267_RS0105950, C267_RS0108165, C267_RS0103825